Pathway: Biosynthesis of amino acids - Paenalkalicoccus suaedae
KEGG pathway psua01230
Organism: Paenalkalicoccus suaedae (Prokaryotes > Bacteria > Bacilli > Paenalkalicoccus)
The steps and any description are KEGG's general ones. This genome's genes are matched to them by orthology.
Class: Pathway map

## Valine/isoleucine biosynthesis, pyruvate => valine / 2-oxobutanoate => isoleucine (module M00019, complete in this genome)
Step 1: Pyruvate => (S)-2-Acetolactate. (S)-2-Acetolactate + CO2 <=> 2 Pyruvate (R00226, EC 2.2.1.6). Catalysed by acetolactate synthase I/II/III large subunit: FLK61_27445, ilvB (FLK61_28505); acetolactate synthase I/III small subunit: ilvN (FLK61_28500).
Step 2: (S)-2-Acetolactate <=> 3-Hydroxy-3-methyl-2-oxobutanoic acid (R05071, EC 1.1.1.86). Catalysed by ketol-acid reductoisomerase: ilvC (FLK61_28495).
Step 3: 3-Hydroxy-3-methyl-2-oxobutanoic acid => (R)-2,3-Dihydroxy-3-methylbutanoate. (R)-2,3-Dihydroxy-3-methylbutanoate + NADP+ <=> 3-Hydroxy-3-methyl-2-oxobutanoic acid + NADPH + H+ (R04440, EC 1.1.1.86). Catalysed by ketol-acid reductoisomerase: ilvC.
* Alternative to steps 2-3: (S)-2-Acetolactate => (R)-2,3-Dihydroxy-3-methylbutanoate. (R)-2,3-Dihydroxy-3-methylbutanoate + NADP+ <=> (S)-2-Acetolactate + NADPH + H+ (R04439, EC 1.1.1.86). Catalysed by ketol-acid reductoisomerase: ilvC.
Step 4: (R)-2,3-Dihydroxy-3-methylbutanoate => 3-Methyl-2-oxobutanoic acid. (R)-2,3-Dihydroxy-3-methylbutanoate <=> 3-Methyl-2-oxobutanoic acid + H2O (R04441, EC 4.2.1.9). Catalysed by dihydroxy-acid dehydratase: ilvD (FLK61_36945).
Step 5: 3-Methyl-2-oxobutanoic acid <=> L-Valine. L-Valine + 2-Oxoglutarate <=> 3-Methyl-2-oxobutanoic acid + L-Glutamate (R01214, EC 2.6.1.42). Catalysed by branched-chain amino acid aminotransferase: ilvE (FLK61_28510), FLK61_31465.
Step 6: New starting compound: 2-Oxobutanoate => (S)-2-Aceto-2-hydroxybutanoate. Pyruvate + 2-Oxobutanoate <=> (S)-2-Aceto-2-hydroxybutanoate + CO2 (R08648, EC 2.2.1.6). Catalysed by acetolactate synthase I/II/III large subunit: FLK61_27445, ilvB; acetolactate synthase I/III small subunit: ilvN.
Step 7: (S)-2-Aceto-2-hydroxybutanoate <=> (R)-3-Hydroxy-3-methyl-2-oxopentanoate (R05069, EC 1.1.1.86). Catalysed by ketol-acid reductoisomerase: ilvC.
Step 8: (R)-3-Hydroxy-3-methyl-2-oxopentanoate => (R)-2,3-Dihydroxy-3-methylpentanoate. (R)-2,3-Dihydroxy-3-methylpentanoate + NADP+ <=> (R)-3-Hydroxy-3-methyl-2-oxopentanoate + NADPH + H+ (R05068, EC 1.1.1.86). Catalysed by ketol-acid reductoisomerase: ilvC.
Step 9: (R)-2,3-Dihydroxy-3-methylpentanoate => (S)-3-Methyl-2-oxopentanoic acid. (R)-2,3-Dihydroxy-3-methylpentanoate <=> (S)-3-Methyl-2-oxopentanoic acid + H2O (R05070, EC 4.2.1.9). Catalysed by dihydroxy-acid dehydratase: ilvD.
Step 10: (S)-3-Methyl-2-oxopentanoic acid <=> L-Isoleucine. L-Isoleucine + 2-Oxoglutarate <=> (S)-3-Methyl-2-oxopentanoic acid + L-Glutamate (R02199, EC 2.6.1.42). Catalysed by branched-chain amino acid aminotransferase: ilvE, FLK61_31465.

## Lysine biosynthesis, acetyl-DAP pathway, aspartate => lysine (module M00525, complete in this genome)
Step 1: L-Aspartate => 4-Phospho-L-aspartate. ATP + L-Aspartate <=> ADP + 4-Phospho-L-aspartate (R00480, EC 2.7.2.4). Catalysed by aspartate kinase: dapG (FLK61_32290), FLK61_35560, FLK61_40650.
Step 2: 4-Phospho-L-aspartate => L-Aspartate 4-semialdehyde. L-Aspartate 4-semialdehyde + Orthophosphate + NADP+ <=> 4-Phospho-L-aspartate + NADPH + H+ (R02291, EC 1.2.1.11). Catalysed by aspartate-semialdehyde dehydrogenase: FLK61_32295.
Step 3: L-Aspartate 4-semialdehyde => (2S,4S)-4-Hydroxy-2,3,4,5-tetrahydrodipicolinate. L-Aspartate 4-semialdehyde + Pyruvate <=> (2S,4S)-4-Hydroxy-2,3,4,5-tetrahydrodipicolinate + H2O (R10147, EC 4.3.3.7). Catalysed by 4-hydroxy-tetrahydrodipicolinate synthase: dapA (FLK61_31220), dapA (FLK61_32285).
Step 4: (2S,4S)-4-Hydroxy-2,3,4,5-tetrahydrodipicolinate => 2,3,4,5-Tetrahydrodipicolinate. 2,3,4,5-Tetrahydrodipicolinate + NAD+ + H2O <=> (2S,4S)-4-Hydroxy-2,3,4,5-tetrahydrodipicolinate + NADH + H+ (R04198, EC 1.17.1.8). Catalysed by 4-hydroxy-tetrahydrodipicolinate reductase: FLK61_30845. Alternatively: 2,3,4,5-Tetrahydrodipicolinate + NADP+ + H2O <=> (2S,4S)-4-Hydroxy-2,3,4,5-tetrahydrodipicolinate + NADPH + H+ (R04199, EC 1.17.1.8). Catalysed by 4-hydroxy-tetrahydrodipicolinate reductase: FLK61_30845.
Step 5: 2,3,4,5-Tetrahydrodipicolinate => N-Acetyl-L-2-amino-6-oxopimelate. 2,3,4,5-Tetrahydrodipicolinate + Acetyl-CoA + H2O <=> N-Acetyl-L-2-amino-6-oxopimelate + CoA (R04364, EC 2.3.1.89). Catalysed by tetrahydrodipicolinate N-acetyltransferase: dapD (FLK61_33400).
Step 6: N-Acetyl-L-2-amino-6-oxopimelate => N6-Acetyl-LL-2,6-diaminoheptanedioate. N6-Acetyl-LL-2,6-diaminoheptanedioate + 2-Oxoglutarate <=> N-Acetyl-L-2-amino-6-oxopimelate + L-Glutamate (R04467, EC 2.6.1.-). Catalysed by aminotransferase: FLK61_31135.
Step 7: N6-Acetyl-LL-2,6-diaminoheptanedioate => LL-2,6-Diaminoheptanedioate. N6-Acetyl-LL-2,6-diaminoheptanedioate + H2O <=> Acetate + LL-2,6-Diaminoheptanedioate (R02733, EC 3.5.1.47). Catalysed by N-acetyldiaminopimelate deacetylase: FLK61_33395.
Step 8: LL-2,6-Diaminoheptanedioate <=> meso-2,6-Diaminoheptanedioate (R02735, EC 5.1.1.7). Catalysed by diaminopimelate epimerase: FLK61_29200.
Step 9: meso-2,6-Diaminoheptanedioate => L-Lysine. meso-2,6-Diaminoheptanedioate <=> L-Lysine + CO2 (R00451, EC 4.1.1.20). Catalysed by diaminopimelate decarboxylase: lysA (FLK61_30410).

## Histidine biosynthesis, PRPP => histidine (module M00026, complete in this genome)
Step 1: 5-Phospho-alpha-D-ribose 1-diphosphate => 1-(5-Phospho-D-ribosyl)-ATP. 1-(5-Phospho-D-ribosyl)-ATP + Diphosphate <=> ATP + 5-Phospho-alpha-D-ribose 1-diphosphate (R01071, EC 2.4.2.17). Catalysed by ATP phosphoribosyltransferase: FLK61_37135; ATP phosphoribosyltransferase regulatory subunit: FLK61_37140.
Step 2: 1-(5-Phospho-D-ribosyl)-ATP => Phosphoribosyl-AMP. 1-(5-Phospho-D-ribosyl)-ATP + H2O <=> Phosphoribosyl-AMP + Diphosphate (R04035, EC 3.6.1.31). Catalysed by phosphoribosyl-AMP cyclohydrolase / phosphoribosyl-ATP pyrophosphohydrolase: FLK61_37105.
Step 3: Phosphoribosyl-AMP => 5-(5-Phospho-D-ribosylaminoformimino)-1-(5-phosphoribosyl)-imidazole-4-carboxamide. Phosphoribosyl-AMP + H2O <=> 5-(5-Phospho-D-ribosylaminoformimino)-1-(5-phosphoribosyl)-imidazole-4-carboxamide (R04037, EC 3.5.4.19). Catalysed by phosphoribosyl-AMP cyclohydrolase / phosphoribosyl-ATP pyrophosphohydrolase: FLK61_37105.
Step 4: 5-(5-Phospho-D-ribosylaminoformimino)-1-(5-phosphoribosyl)-imidazole-4-carboxamide <=> N-(5'-Phospho-D-1'-ribulosylformimino)-5-amino-1-(5''-phospho-D-ribosyl)-4-imidazolecarboxamide (R04640, EC 5.3.1.16). Catalysed by phosphoribosylformimino-5-aminoimidazole carboxamide ribotide isomerase: hisA (FLK61_37115).
Step 5: N-(5'-Phospho-D-1'-ribulosylformimino)-5-amino-1-(5''-phospho-D-ribosyl)-4-imidazolecarboxamide => D-erythro-1-(Imidazol-4-yl)glycerol 3-phosphate. N-(5'-Phospho-D-1'-ribulosylformimino)-5-amino-1-(5''-phospho-D-ribosyl)-4-imidazolecarboxamide + L-Glutamine <=> D-erythro-1-(Imidazol-4-yl)glycerol 3-phosphate + 1-(5'-Phosphoribosyl)-5-amino-4-imidazolecarboxamide + L-Glutamate (R04558, EC 4.3.2.10). Catalysed by imidazole glycerol-phosphate synthase subunit HisF: hisF (FLK61_37110); imidazole glycerol-phosphate synthase subunit HisH: hisH (FLK61_37120).
Step 6: D-erythro-1-(Imidazol-4-yl)glycerol 3-phosphate => 3-(Imidazol-4-yl)-2-oxopropyl phosphate. D-erythro-1-(Imidazol-4-yl)glycerol 3-phosphate <=> 3-(Imidazol-4-yl)-2-oxopropyl phosphate + H2O (R03457, EC 4.2.1.19). Catalysed by imidazoleglycerol-phosphate dehydratase: hisB (FLK61_37125).
Step 7: 3-(Imidazol-4-yl)-2-oxopropyl phosphate => L-Histidinol phosphate. L-Histidinol phosphate + 2-Oxoglutarate <=> 3-(Imidazol-4-yl)-2-oxopropyl phosphate + L-Glutamate (R03243, EC 2.6.1.9). Catalysed by histidinol-phosphate aminotransferase: FLK61_30775.
Step 8: L-Histidinol phosphate => L-Histidinol. L-Histidinol phosphate + H2O <=> L-Histidinol + Orthophosphate (R03013, EC 3.1.3.15). Catalysed by histidinol-phosphatase (PHP family): hisJ (FLK61_36000), FLK61_38760, FLK61_41375.
Step 9: L-Histidinol => L-Histidinal. L-Histidinol + NAD+ <=> L-Histidinal + NADH + H+ (R03012, EC 1.1.1.23). Catalysed by histidinol dehydrogenase: hisD (FLK61_37130).
Step 10: L-Histidinal => L-Histidine. L-Histidinal + H2O + NAD+ <=> L-Histidine + NADH + H+ (R01163, EC 1.1.1.23). Catalysed by histidinol dehydrogenase: hisD.

## Shikimate pathway, phosphoenolpyruvate + erythrose-4P => chorismate (module M00022, complete in this genome)
Step 1: Phosphoenolpyruvate + D-Erythrose 4-phosphate => 2-Dehydro-3-deoxy-D-arabino-heptonate 7-phosphate. Phosphoenolpyruvate + D-Erythrose 4-phosphate + H2O <=> 2-Dehydro-3-deoxy-D-arabino-heptonate 7-phosphate + Orthophosphate (R01826, EC 2.5.1.54). Catalysed by 3-deoxy-7-phosphoheptulonate synthase / chorismate mutase: FLK61_36075.
Step 2: 2-Dehydro-3-deoxy-D-arabino-heptonate 7-phosphate => 3-Dehydroquinate. 2-Dehydro-3-deoxy-D-arabino-heptonate 7-phosphate <=> 3-Dehydroquinate + Orthophosphate (R03083, EC 4.2.3.4). Catalysed by 3-dehydroquinate synthase: FLK61_30745.
Step 3: 3-Dehydroquinate => 3-Dehydroshikimate. 3-Dehydroquinate <=> 3-Dehydroshikimate + H2O (R03084, EC 4.2.1.10). Catalysed by 3-dehydroquinate dehydratase II: aroQ (FLK61_29955).
Step 4: 3-Dehydroshikimate => Shikimate. Shikimate + NADP+ <=> 3-Dehydroshikimate + NADPH + H+ (R02413, EC 1.1.1.25). Catalysed by shikimate dehydrogenase: aroE (FLK61_29305).
Step 5: Shikimate => Shikimate 3-phosphate. ATP + Shikimate <=> ADP + Shikimate 3-phosphate (R02412, EC 2.7.1.71). Catalysed by shikimate kinase: FLK61_29875.
Step 6: Shikimate 3-phosphate => 5-O-(1-Carboxyvinyl)-3-phosphoshikimate. Phosphoenolpyruvate + Shikimate 3-phosphate <=> Orthophosphate + 5-O-(1-Carboxyvinyl)-3-phosphoshikimate (R03460, EC 2.5.1.19). Catalysed by 3-phosphoshikimate 1-carboxyvinyltransferase: aroA (FLK61_30785).
Step 7: 5-O-(1-Carboxyvinyl)-3-phosphoshikimate => Chorismate. 5-O-(1-Carboxyvinyl)-3-phosphoshikimate <=> Chorismate + Orthophosphate (R01714, EC 4.2.3.5). Catalysed by chorismate synthase: aroC (FLK61_30740).

## Glycolysis, core module involving three-carbon compounds (module M00002, complete in this genome)
Step 1: Glycerone phosphate <=> D-Glyceraldehyde 3-phosphate. D-Glyceraldehyde 3-phosphate <=> Glycerone phosphate (R01015, EC 5.3.1.1). Catalysed by triosephosphate isomerase (TIM): FLK61_37020.
Step 2: D-Glyceraldehyde 3-phosphate <=> 3-Phospho-D-glyceroyl phosphate. D-Glyceraldehyde 3-phosphate + Orthophosphate + NAD+ <=> 3-Phospho-D-glyceroyl phosphate + NADH + H+ (R01061, EC 1.2.1.12, 1.2.1.59). Catalysed by glyceraldehyde 3-phosphate dehydrogenase (phosphorylating): gap (FLK61_37030); glyceraldehyde-3-phosphate dehydrogenase (NAD(P)+) (phosphorylating): FLK61_35770. Alternatively: D-Glyceraldehyde 3-phosphate + Orthophosphate + NADP+ <=> 3-Phospho-D-glyceroyl phosphate + NADPH + H+ (R01063, EC 1.2.1.59). Catalysed by glyceraldehyde-3-phosphate dehydrogenase (NAD(P)+) (phosphorylating): FLK61_35770.
Step 3: 3-Phospho-D-glyceroyl phosphate <=> 3-Phospho-D-glycerate. ATP + 3-Phospho-D-glycerate <=> ADP + 3-Phospho-D-glyceroyl phosphate (R01512, EC 2.7.2.3). Catalysed by phosphoglycerate kinase: FLK61_37025.
Step 4: 3-Phospho-D-glycerate <=> 2-Phospho-D-glycerate. 2-Phospho-D-glycerate <=> 3-Phospho-D-glycerate (R01518, EC 5.4.2.11, 5.4.2.12). Catalysed by 2,3-bisphosphoglycerate-dependent phosphoglycerate mutase: FLK61_23230; 2,3-bisphosphoglycerate-independent phosphoglycerate mutase: FLK61_37015.
Step 5: 2-Phospho-D-glycerate <=> Phosphoenolpyruvate. 2-Phospho-D-glycerate <=> Phosphoenolpyruvate + H2O (R00658, EC 4.2.1.11). Catalysed by enolase 1/2/3: eno (FLK61_37010).
Step 6: Phosphoenolpyruvate => Pyruvate. ATP + Pyruvate <=> ADP + Phosphoenolpyruvate (R00200, EC 2.7.1.40). Catalysed by pyruvate kinase: pyk (FLK61_35835).

## Threonine biosynthesis, aspartate => homoserine => threonine (module M00018, complete in this genome)
Step 1: L-Aspartate => 4-Phospho-L-aspartate. Reaction R00480 (dapG, FLK61_35560, FLK61_40650), as in step 1 of module M00525.
Step 2: 4-Phospho-L-aspartate => L-Aspartate 4-semialdehyde. Reaction R02291 (FLK61_32295), as in step 2 of module M00525.
Step 3: L-Aspartate 4-semialdehyde => L-Homoserine. L-Homoserine + NAD+ <=> L-Aspartate 4-semialdehyde + NADH + H+ (R01773, EC 1.1.1.3). Catalysed by homoserine dehydrogenase: FLK61_36425, FLK61_36915, FLK61_40605. Alternatively: L-Homoserine + NADP+ <=> L-Aspartate 4-semialdehyde + NADPH + H+ (R01775, EC 1.1.1.3). Catalysed by homoserine dehydrogenase: FLK61_36425, FLK61_36915, FLK61_40605.
Step 4: L-Homoserine => O-Phospho-L-homoserine. ATP + L-Homoserine <=> ADP + O-Phospho-L-homoserine (R01771, EC 2.7.1.39). Catalysed by homoserine kinase: FLK61_40615.
Step 5: O-Phospho-L-homoserine => L-Threonine. O-Phospho-L-homoserine + H2O <=> L-Threonine + Orthophosphate (R01466, EC 4.2.3.1). Catalysed by threonine synthase: FLK61_40610.

## Cysteine biosynthesis, methionine => cysteine (module M00609, complete in this genome)
Step 1: L-Methionine => S-Adenosyl-L-methionine. Orthophosphate + Diphosphate + S-Adenosyl-L-methionine <=> ATP + L-Methionine + H2O (R00177, EC 2.5.1.6). Catalysed by S-adenosylmethionine synthetase: FLK61_36325.
Step 2: S-Adenosyl-L-methionine <=> S-Adenosyl-L-homocysteine (R10404, EC 2.1.1.-). Catalysed by putative AdoMet-dependent methyltransferase: FLK61_25180.
Step 3: S-Adenosyl-L-homocysteine => S-Ribosyl-L-homocysteine. S-Adenosyl-L-homocysteine + H2O <=> S-Ribosyl-L-homocysteine + Adenine (R00194, EC 3.2.2.9). Catalysed by adenosylhomocysteine nucleosidase: FLK61_27525, mtnN (FLK61_29170), FLK61_36055.
Step 4: S-Ribosyl-L-homocysteine => L-Homocysteine. S-Ribosyl-L-homocysteine <=> (S)-4,5-Dihydroxypentane-2,3-dione + L-Homocysteine (R01291, EC 4.4.1.21). Catalysed by S-ribosylhomocysteine lyase: FLK61_25185.
Step 5: L-Homocysteine => L-Cystathionine. O-Acetyl-L-serine + L-Homocysteine <=> L-Cystathionine + Acetate (R10305, EC 2.5.1.134). Catalysed by cystathionine beta-synthase (O-acetyl-L-serine): FLK61_25190.
Step 6: L-Cystathionine => L-Cysteine. L-Cystathionine + H2O <=> L-Cysteine + Ammonia + 2-Oxobutanoate (R01001, EC 4.4.1.1). Catalysed by cystathionine gamma-lyase / homocysteine desulfhydrase: FLK61_25195.

## Ornithine biosynthesis, glutamate => ornithine (module M00028, complete in this genome)
Step 1: L-Glutamate => N-Acetyl-L-glutamate. Acetyl-CoA + L-Glutamate <=> CoA + N-Acetyl-L-glutamate (R00259, EC 2.3.1.1). Catalysed by glutamate N-acetyltransferase / amino-acid N-acetyltransferase: argJ (FLK61_31425).
Step 2: N-Acetyl-L-glutamate => N-Acetyl-L-glutamate 5-phosphate. ATP + N-Acetyl-L-glutamate <=> ADP + N-Acetyl-L-glutamate 5-phosphate (R02649, EC 2.7.2.8). Catalysed by acetylglutamate kinase: argB (FLK61_31430).
Step 3: N-Acetyl-L-glutamate 5-phosphate => N-Acetyl-L-glutamate 5-semialdehyde. N-Acetyl-L-glutamate 5-semialdehyde + Orthophosphate + NADP+ <=> N-Acetyl-L-glutamate 5-phosphate + NADPH + H+ (R03443, EC 1.2.1.38). Catalysed by N-acetyl-gamma-glutamyl-phosphate reductase: FLK61_31420.
Step 4: N-Acetyl-L-glutamate 5-semialdehyde => N-Acetylornithine. N-Acetylornithine + 2-Oxoglutarate <=> N-Acetyl-L-glutamate 5-semialdehyde + L-Glutamate (R02283, EC 2.6.1.11). Catalysed by acetylornithine/N-succinyldiaminopimelate aminotransferase: FLK61_31435.
Step 5: N-Acetylornithine => L-Ornithine. N-Acetylornithine + L-Glutamate <=> L-Ornithine + N-Acetyl-L-glutamate (R02282, EC 2.3.1.35). Catalysed by glutamate N-acetyltransferase / amino-acid N-acetyltransferase: argJ.

## Pentose phosphate pathway, non-oxidative phase, fructose-6P => ribose-5P (module M00007, complete in this genome)
Step 1: D-Fructose 6-phosphate + D-Glyceraldehyde 3-phosphate <=> D-Erythrose 4-phosphate + D-Xylulose 5-phosphate (R01067, EC 2.2.1.1). Catalysed by transketolase: tkt (FLK61_32100).
Step 2: D-Erythrose 4-phosphate + D-Fructose 6-phosphate <=> Sedoheptulose 7-phosphate + D-Glyceraldehyde 3-phosphate. Sedoheptulose 7-phosphate + D-Glyceraldehyde 3-phosphate <=> D-Erythrose 4-phosphate + D-Fructose 6-phosphate (R08575, EC 2.2.1.2). Catalysed by transaldolase: fsa (FLK61_39925).
Step 3: Sedoheptulose 7-phosphate + D-Glyceraldehyde 3-phosphate <=> D-Ribose 5-phosphate + D-Xylulose 5-phosphate (R01641, EC 2.2.1.1). Catalysed by transketolase: tkt.
Step 4: D-Xylulose 5-phosphate <=> D-Ribulose 5-phosphate. D-Ribulose 5-phosphate <=> D-Xylulose 5-phosphate (R01529, EC 5.1.3.1). Catalysed by ribulose-phosphate 3-epimerase: FLK61_32825, FLK61_38805.
Step 5: D-Ribulose 5-phosphate <=> D-Ribose 5-phosphate. D-Ribose 5-phosphate <=> D-Ribulose 5-phosphate (R01056, EC 5.3.1.6). Catalysed by ribose 5-phosphate isomerase B: rpiB (FLK61_39810).

## Serine biosynthesis, glycerate-3P => serine (module M00020, complete in this genome)
Step 1: 3-Phospho-D-glycerate <=> 3-Phosphonooxypyruvate. 3-Phospho-D-glycerate + NAD+ <=> 3-Phosphonooxypyruvate + NADH + H+ (R01513, EC 1.1.1.95). Catalysed by D-3-phosphoglycerate dehydrogenase / 2-oxoglutarate reductase: FLK61_30540.
Step 2: 3-Phosphonooxypyruvate <=> O-Phospho-L-serine. O-Phospho-L-serine + 2-Oxoglutarate <=> 3-Phosphonooxypyruvate + L-Glutamate (R04173, EC 2.6.1.52). Catalysed by phosphoserine aminotransferase: serC (FLK61_28855).
Step 3: O-Phospho-L-serine => L-Serine. O-Phospho-L-serine + H2O <=> L-Serine + Orthophosphate (R00582, EC 3.1.3.3). Catalysed by phosphoserine phosphatase: FLK61_36375.

## Citrate cycle, first carbon oxidation, oxaloacetate => 2-oxoglutarate (module M00010, complete in this genome)
Step 1: Oxaloacetate + Acetyl-CoA => Citrate. Citrate + CoA <=> Acetyl-CoA + H2O + Oxaloacetate (R00351, EC 2.3.3.5). Catalysed by 2-methylcitrate synthase: citZ (FLK61_35820).
Step 2: Citrate => Isocitrate. Citrate <=> cis-Aconitate + H2O (R01325, EC 4.2.1.3). Catalysed by aconitate hydratase A / 2-methylisocitrate dehydratase: acnA (FLK61_32020). Then: Isocitrate <=> cis-Aconitate + H2O (R01900, EC 4.2.1.3). Catalysed by aconitate hydratase A / 2-methylisocitrate dehydratase: acnA. Alternatively: Citrate <=> Isocitrate (R01324, EC 4.2.1.3). Catalysed by aconitate hydratase A / 2-methylisocitrate dehydratase: acnA.
Step 3: Isocitrate => 2-Oxoglutarate. Isocitrate + NADP+ <=> Oxalosuccinate + NADPH + H+ (R01899, EC 1.1.1.42). Catalysed by isocitrate dehydrogenase: icd (FLK61_35815). Then: Oxalosuccinate <=> 2-Oxoglutarate + CO2 (R00268, EC 1.1.1.42). Catalysed by isocitrate dehydrogenase: icd. Alternatively: Isocitrate + NADP+ <=> 2-Oxoglutarate + CO2 + NADPH + H+ (R00267, EC 1.1.1.42). Catalysed by isocitrate dehydrogenase: icd.

## Proline biosynthesis, glutamate => proline (module M00015, complete in this genome)
Step 1: L-Glutamate => L-Glutamyl 5-phosphate. ATP + L-Glutamate <=> ADP + L-Glutamyl 5-phosphate (R00239, EC 2.7.2.11). Catalysed by glutamate 5-kinase: proB (FLK61_31615).
Step 2: L-Glutamyl 5-phosphate => L-Glutamate 5-semialdehyde. L-Glutamate 5-semialdehyde + Orthophosphate + NADP+ <=> L-Glutamyl 5-phosphate + NADPH + H+ (R03313, EC 1.2.1.41). Catalysed by glutamate-5-semialdehyde dehydrogenase: FLK61_31610.
Step 3: L-Glutamate 5-semialdehyde => (S)-1-Pyrroline-5-carboxylate. L-Glutamate 5-semialdehyde <=> (S)-1-Pyrroline-5-carboxylate + H2O (R03314). Non-enzymatic.
Step 4: (S)-1-Pyrroline-5-carboxylate => L-Proline. L-Proline + NADP+ <=> (S)-1-Pyrroline-5-carboxylate + NADPH + H+ (R01251, EC 1.5.1.2). Catalysed by pyrroline-5-carboxylate reductase: proC (FLK61_30245), FLK61_36275.

## Arginine biosynthesis, ornithine => arginine (module M00844, complete in this genome)
Step 1: Carbamoyl phosphate + L-Ornithine => L-Citrulline. Carbamoyl phosphate + L-Ornithine <=> Orthophosphate + L-Citrulline (R01398, EC 2.1.3.3). Catalysed by ornithine carbamoyltransferase: argF (FLK61_31450).
Step 2: L-Citrulline + L-Aspartate => N-(L-Arginino)succinate. ATP + L-Citrulline + L-Aspartate <=> AMP + Diphosphate + N-(L-Arginino)succinate (R01954, EC 6.3.4.5). Catalysed by argininosuccinate synthase: FLK61_31455.
Step 3: N-(L-Arginino)succinate => L-Arginine + Fumarate. N-(L-Arginino)succinate <=> Fumarate + L-Arginine (R01086, EC 4.3.2.1). Catalysed by argininosuccinate lyase: argH (FLK61_31460).

## Cysteine biosynthesis, serine => cysteine (module M00021, complete in this genome)
Step 1: L-Serine => O-Acetyl-L-serine. L-Serine + Acetyl-CoA <=> O-Acetyl-L-serine + CoA (R00586, EC 2.3.1.30). Catalysed by serine O-acetyltransferase: cysE (FLK61_23030).
Step 2: O-Acetyl-L-serine + Hydrogen sulfide => L-Cysteine. O-Acetyl-L-serine + Hydrogen sulfide <=> L-Cysteine + Acetate (R00897, EC 2.5.1.47). Catalysed by cysteine synthase: cysK (FLK61_22910), cysK (FLK61_36225).

## Methionine biosynthesis, aspartate => homoserine => methionine (module M00017, partly present)
Step 1: L-Aspartate => 4-Phospho-L-aspartate. Reaction R00480 (dapG, FLK61_35560, FLK61_40650), as in step 1 of module M00525.
Step 2: 4-Phospho-L-aspartate => L-Aspartate 4-semialdehyde. Reaction R02291 (FLK61_32295), as in step 2 of module M00525.
Step 3: L-Aspartate 4-semialdehyde => L-Homoserine. Reaction R01773 (FLK61_36425, FLK61_36915, FLK61_40605), as in step 3 of module M00018. Alternatively: Reaction R01775 (FLK61_36425, FLK61_36915, FLK61_40605), as in step 3 of module M00018.
Step 4: L-Homoserine => O-Succinyl-L-homoserine. Succinyl-CoA + L-Homoserine <=> CoA + O-Succinyl-L-homoserine (R01777, EC 2.3.1.46). Catalysed by homoserine O-succinyltransferase/O-acetyltransferase: metA (FLK61_40635).
Step 5: O-Succinyl-L-homoserine => L-Cystathionine. O-Succinyl-L-homoserine + L-Cysteine <=> L-Cystathionine + Succinate (R03260, EC 2.5.1.48). Catalysed by cystathionine gamma-synthase: FLK61_36430.
Step 6: From the product of step 3: L-Homoserine => O-Phospho-L-homoserine. Reaction R01771 (FLK61_40615), as in step 4 of module M00018.
Step 7: O-Phospho-L-homoserine => L-Cystathionine. Reaction R13363. No gene is listed for this step.
Step 8: L-Cystathionine => L-Homocysteine. L-Cystathionine + H2O <=> L-Homocysteine + Ammonia + Pyruvate (R01286, EC 4.4.1.13). Catalysed by cysteine-S-conjugate beta-lyase: FLK61_25320.
Step 9: L-Homocysteine => L-Methionine. Reaction R00946 or R04405. No gene is listed for this step.

## Phenylalanine biosynthesis, chorismate => phenylpyruvate => phenylalanine (module M00024, partly present)
Step 1: Chorismate <=> Prephenate (R01715, EC 5.4.99.5). Catalysed by chorismate mutase: FLK61_28920; 3-deoxy-7-phosphoheptulonate synthase / chorismate mutase: FLK61_36075.
Step 2: Prephenate => Phenylpyruvate. Prephenate <=> Phenylpyruvate + H2O + CO2 (R01373, EC 4.2.1.51). Catalysed by prephenate dehydratase: pheA (FLK61_28925).
Step 3: Phenylpyruvate => L-Phenylalanine. L-Phenylalanine + 2-Oxoglutarate <=> Phenylpyruvate + L-Glutamate (R00694, EC 2.6.1.1, 2.6.1.9). Catalysed by aspartate aminotransferase: FLK61_30910; histidinol-phosphate aminotransferase: FLK61_30775.

## Tyrosine biosynthesis, chorismate => HPP => tyrosine (module M00025, partly present)
Step 1: Chorismate => Prephenate. Reaction R01715 (FLK61_28920, FLK61_36075), as in step 1 of module M00024.
Step 2: Prephenate => 3-(4-Hydroxyphenyl)pyruvate. Prephenate + NAD+ <=> 3-(4-Hydroxyphenyl)pyruvate + CO2 + NADH + H+ (R01728, EC 1.3.1.12). Catalysed by prephenate dehydrogenase: FLK61_30780.
Step 3: 3-(4-Hydroxyphenyl)pyruvate => L-Tyrosine. L-Tyrosine + 2-Oxoglutarate <=> 3-(4-Hydroxyphenyl)pyruvate + L-Glutamate (R00734, EC 2.6.1.1, 2.6.1.9). Catalysed by aspartate aminotransferase: FLK61_30910; histidinol-phosphate aminotransferase: FLK61_30775.

## Formaldehyde assimilation, ribulose monophosphate pathway (module M00345, partly present)
Step 1: D-Ribulose 5-phosphate + Formaldehyde <=> D-arabino-Hex-3-ulose 6-phosphate. Reaction R05338. No gene is listed for this step.
Step 2: D-arabino-Hex-3-ulose 6-phosphate <=> D-Fructose 6-phosphate (R05339, EC 5.3.1.27). Catalysed by 6-phospho-3-hexuloisomerase: FLK61_38800.
Step 3: D-Fructose 6-phosphate <=> D-Fructose 1,6-bisphosphate. ATP + D-Fructose 6-phosphate <=> ADP + D-Fructose 1,6-bisphosphate (R00756, EC 2.7.1.11). Catalysed by 6-phosphofructokinase 1: pfkA (FLK61_31180), pfkA (FLK61_35840).
Step 4: D-Fructose 1,6-bisphosphate <=> D-Glyceraldehyde 3-phosphate. D-Fructose 1,6-bisphosphate <=> Glycerone phosphate + D-Glyceraldehyde 3-phosphate (R01068, EC 4.1.2.13). Catalysed by fructose-bisphosphate aldolase, class II: fba (FLK61_39930).

## Isoleucine biosynthesis, pyruvate => 2-oxobutanoate (module M00535, partly present)
Step 1: Pyruvate => (R)-2-Methylmalate. Reaction R07399. No gene is listed for this step.
Step 2: (R)-2-Methylmalate => 2-Methylmaleate. (R)-2-Methylmalate <=> 2-Methylmaleate + H2O (R03896, EC 4.2.1.35). Catalysed by 3-isopropylmalate/(R)-2-methylmalate dehydratase large subunit: leuC (FLK61_28480); 3-isopropylmalate/(R)-2-methylmalate dehydratase small subunit: leuD (FLK61_28475).
Step 3: 2-Methylmaleate => D-erythro-3-Methylmalate. 2-Methylmaleate + H2O <=> D-erythro-3-Methylmalate (R03898, EC 4.2.1.35). Catalysed by 3-isopropylmalate/(R)-2-methylmalate dehydratase large subunit: leuC; 3-isopropylmalate/(R)-2-methylmalate dehydratase small subunit: leuD.
Step 4: D-erythro-3-Methylmalate => 2-Oxobutanoate. 2-Oxobutanoate + CO2 + NADH + H+ <=> D-erythro-3-Methylmalate + NAD+ (R00994, EC 1.1.1.85). Catalysed by 3-isopropylmalate dehydrogenase: leuB (FLK61_28485).

## Further reactions
* N-Succinyl-2-L-amino-6-oxoheptanedioate => N-Succinyl-LL-2,6-diaminoheptanedioate. N-Succinyl-LL-2,6-diaminoheptanedioate + 2-Oxoglutarate <=> N-Succinyl-2-L-amino-6-oxoheptanedioate + L-Glutamate (R04475, EC 2.6.1.17). Catalysed by acetylornithine/N-succinyldiaminopimelate aminotransferase: FLK61_31435.
* L-Threonine => 2-Oxobutanoate. L-Threonine <=> 2-Oxobutanoate + Ammonia (R00996, EC 4.3.1.19). Catalysed by threonine dehydratase: ilvA (FLK61_31675).
* Chorismate => Anthranilate. Chorismate + Ammonia <=> Anthranilate + Pyruvate + H2O (R00985, EC 4.1.3.27). Catalysed by anthranilate synthase component I: FLK61_30750.
* Chorismate => Anthranilate. Chorismate + L-Glutamine <=> Anthranilate + Pyruvate + L-Glutamate (R00986, EC 4.1.3.27). Catalysed by anthranilate synthase component I: FLK61_30750.
* Anthranilate => N-(5-Phospho-D-ribosyl)anthranilate. N-(5-Phospho-D-ribosyl)anthranilate + Diphosphate <=> Anthranilate + 5-Phospho-alpha-D-ribose 1-diphosphate (R01073, EC 2.4.2.18). Catalysed by anthranilate phosphoribosyltransferase: trpD (FLK61_30755).
* 1-(2-Carboxyphenylamino)-1-deoxy-D-ribulose 5-phosphate => Indoleglycerol phosphate. 1-(2-Carboxyphenylamino)-1-deoxy-D-ribulose 5-phosphate <=> Indoleglycerol phosphate + CO2 + H2O (R03508, EC 4.1.1.48). Catalysed by indole-3-glycerol phosphate synthase: trpC (FLK61_30760).
* Indoleglycerol phosphate => L-Tryptophan. L-Serine + Indoleglycerol phosphate <=> L-Tryptophan + D-Glyceraldehyde 3-phosphate + H2O (R02722, EC 4.2.1.20). Catalysed by tryptophan synthase alpha chain: FLK61_30770; tryptophan synthase beta chain: trpB (FLK61_30765).
* L-Arginine => L-Ornithine + Urea. L-Arginine + H2O <=> L-Ornithine + Urea (R00551, EC 3.5.3.1). Catalysed by arginase: rocF (FLK61_25775).
* L-Arogenate => L-Phenylalanine. L-Arogenate <=> L-Phenylalanine + H2O + CO2 (R00691, EC 4.2.1.51). Catalysed by prephenate dehydratase: pheA.
* D-Ribose 5-phosphate => 5-Phospho-alpha-D-ribose 1-diphosphate. ATP + D-Ribose 5-phosphate <=> AMP + 5-Phospho-alpha-D-ribose 1-diphosphate (R01049, EC 2.7.6.1). Catalysed by ribose-phosphate pyrophosphokinase: FLK61_22795, FLK61_31205.
* L-Aspartate 4-semialdehyde => L-2,4-Diaminobutanoate. L-Glutamate + L-Aspartate 4-semialdehyde <=> 2-Oxoglutarate + L-2,4-Diaminobutanoate (R06977, EC 2.6.1.76). Catalysed by diaminobutyrate-2-oxoglutarate transaminase: ectB (FLK61_31590).
* 3-Methyl-2-oxobutanoic acid => alpha-Isopropylmalate. alpha-Isopropylmalate + CoA <=> Acetyl-CoA + 3-Methyl-2-oxobutanoic acid + H2O (R01213, EC 2.3.3.13). Catalysed by 2-isopropylmalate synthase: FLK61_28490.
* alpha-Isopropylmalate => (2R,3S)-3-Isopropylmalate. (2R,3S)-3-Isopropylmalate <=> alpha-Isopropylmalate (R10170, EC 4.2.1.33). Catalysed by 3-isopropylmalate/(R)-2-methylmalate dehydratase large subunit: leuC; 3-isopropylmalate/(R)-2-methylmalate dehydratase small subunit: leuD.
* (2R,3S)-3-Isopropylmalate => 4-Methyl-2-oxopentanoate. (2R,3S)-3-Isopropylmalate + NAD+ <=> 4-Methyl-2-oxopentanoate + CO2 + NADH + H+ (R10052, EC 1.1.1.85). Catalysed by 3-isopropylmalate dehydrogenase: leuB.
* L-Aspartate <=> Oxaloacetate. L-Aspartate + 2-Oxoglutarate <=> Oxaloacetate + L-Glutamate (R00355, EC 2.6.1.1). Catalysed by aspartate aminotransferase: FLK61_30910.
* L-Aspartate => L-Asparagine. ATP + L-Aspartate + L-Glutamine + H2O <=> AMP + Diphosphate + L-Asparagine + L-Glutamate (R00578, EC 6.3.5.4). Catalysed by asparagine synthase (glutamine-hydrolysing): asnB (FLK61_30270).
* L-Glutamate => L-Glutamine. ATP + L-Glutamate + Ammonia <=> ADP + Orthophosphate + L-Glutamine (R00253, EC 6.3.1.2). Catalysed by glutamine synthetase: glnA (FLK61_32130).
* L-Glutamine => L-Glutamate. 2 L-Glutamate + NADP+ <=> L-Glutamine + 2-Oxoglutarate + NADPH + H+ (R00114, EC 1.4.1.13). Catalysed by glutamate synthase (NADPH) large chain: gltB (FLK61_40740); glutamate synthase (NADPH) small chain: FLK61_40735.
* L-Threonine <=> Glycine. L-Threonine <=> Glycine + Acetaldehyde (R00751, EC 4.1.2.48). Catalysed by threonine aldolase: ltaE (FLK61_36300).
* Glycine <=> L-Serine. 5,10-Methylenetetrahydrofolate + Glycine + H2O <=> Tetrahydrofolate + L-Serine (R00945, EC 2.1.2.1). Catalysed by glycine hydroxymethyltransferase: FLK61_39800.
* L-Serine => Pyruvate. L-Serine <=> Pyruvate + Ammonia (R00220, EC 4.3.1.17, 4.3.1.19). Catalysed by L-serine dehydratase: sdaAA (FLK61_32780), sdaAB (FLK61_32785); threonine dehydratase: ilvA.
* (S)-1-Pyrroline-5-carboxylate => L-Proline. L-Proline + NAD+ <=> (S)-1-Pyrroline-5-carboxylate + NADH + H+ (R01248, EC 1.5.1.2). Catalysed by pyrroline-5-carboxylate reductase: proC, FLK61_36275.
* O-Phospho-L-serine => L-Cysteine. O-Phospho-L-serine + Hydrogen sulfide <=> L-Cysteine + Orthophosphate (R07274, EC 2.5.1.47). Catalysed by cysteine synthase: cysK.
* L-Phenylalanine => L-Tyrosine. Tetrahydrobiopterin + L-Phenylalanine + Oxygen <=> Dihydrobiopterin + L-Tyrosine + H2O (R01795, EC 1.14.16.1). Catalysed by phenylalanine-4-hydroxylase: FLK61_36410.
* L-Histidinol => L-Histidine. L-Histidinol + 2 NAD+ + H2O <=> L-Histidine + 2 NADH + 2 H+ (R01158, EC 1.1.1.23). Catalysed by histidinol dehydrogenase: hisD.
* L-Leucine <=> 4-Methyl-2-oxopentanoate. L-Leucine + 2-Oxoglutarate <=> 4-Methyl-2-oxopentanoate + L-Glutamate (R01090, EC 2.6.1.42). Catalysed by branched-chain amino acid aminotransferase: ilvE, FLK61_31465.

## Modules complete in this genome
* Valine/isoleucine biosynthesis, pyruvate => valine / 2-oxobutanoate => isoleucine (M00019)
* Serine biosynthesis, glycerate-3P => serine (M00020)
* Cysteine biosynthesis, serine => cysteine (M00021)
* Shikimate pathway, phosphoenolpyruvate + erythrose-4P => chorismate (M00022)
* Histidine biosynthesis, PRPP => histidine (M00026)
* Ornithine biosynthesis, glutamate => ornithine (M00028)
* Ectoine biosynthesis, aspartate => ectoine (M00033)
* Citrate cycle, first carbon oxidation, oxaloacetate => 2-oxoglutarate (M00010)
* Glycolysis, core module involving three-carbon compounds (M00002)
* PRPP biosynthesis, ribose-5P => PRPP (M00005)
* Lysine biosynthesis, acetyl-DAP pathway, aspartate => lysine (M00525)
* Pentose phosphate pathway, non-oxidative phase, fructose-6P => ribose-5P (M00007)
* Proline biosynthesis, glutamate => proline (M00015)
* Threonine biosynthesis, aspartate => homoserine => threonine (M00018)
* Isoleucine biosynthesis, threonine => 2-oxobutanoate => isoleucine (M00570)
* Leucine biosynthesis, 2-oxoisovalerate => 2-oxoisocaproate (M00432)
* Cysteine biosynthesis, methionine => cysteine (M00609)
* Arginine biosynthesis, ornithine => arginine (M00844)
